Path2Models BMID000000141220: Reactions with no subsystem (part 1 of 7)
Organism: Escherichia coli O81 (strain ED1a)
962 reactions and 751 genes.

- C15814 <-> C15815 in the intracellular. R07462 (EC 2.7.7.73), encoded by ECED1_4699.
- 2-iminoacetate + C15815 + L-tyrosine zwitterion <-> 4-methyl-5-(2-phosphonatooxyethyl)thiazole(2-) in the intracellular. R07465, encoded by ECED1_4697.
- 4-methyl-5-(2-phosphonatooxyethyl)thiazole(2-) <-> C15815 + 1-deoxy-D-xylulose 5-phosphate(2-) + L-tyrosine zwitterion in the intracellular. R07464, encoded by ECED1_4697 or ECED1_4696.
- 2-iminoacetate + 1-deoxy-D-xylulose 5-phosphate(2-) + a thiocarboxy-adenylated-[ThiS-Protein] <-> a ThiS sulfur-carrier protein + 2 H2O + (R,Z)- 2-(2-carboxy-4-methylthiazol-5(2H)-ylidene)ethyl phosphate in the intracellular. MNXR24802_i (EC 2.8.1.10), encoded by MetaCyc_GJCU_4743_MONOMER.
- diphosphate(3-) + a carboxy-adenylated-[ThiS sulfur-carrier protein] <-> a ThiS sulfur-carrier protein + ATP in the intracellular. MNXR24017_i (EC 2.7.7.73), no gene assigned.
- 2 H(+) + 2-Methyl-4-amino-5-hydroxymethylpyrimidine diphosphate + (R,Z)- 2-(2-carboxy-4-methylthiazol-5(2H)-ylidene)ethyl phosphate <-> diphosphate(3-) + CO(2) + thiamine(1+) monophosphate(2-) in the intracellular. MNXR62641_i (EC 2.5.1.3), encoded by MetaCyc_GJCU_4746_MONOMER.
- CoA + pyruvate + NAD(+) <-> NADH(2-) + CO(2) + acetyl-CoA(4-) in the intracellular. pyruvate:NAD+ 2-oxidoreductase (CoA-acetylating) (EC 1.2.1.-, 1.2.1.51, 1.2.4.1, 1.8.1.4, 2.3.1.12), encoded by ECED1_0118 or ECED1_0119 or ECED1_0120 or ECED1_0787 or ECED1_0930 or ECED1_3461 or ECED1_3779 or ECED1_4656 or ECED1_4772 or MetaCyc_GJCU_854_MONOMER.
- acetyl-CoA(4-) + Carboxybiotin-carboxyl-carrier protein <-> malonyl-CoA(5-) + Holo-[carboxylase] in the intracellular. Acetyl-CoA:carbon-dioxide ligase (ADP-forming) (EC 6.4.1.2), encoded by ECED1_0191 or ECED1_2780 or ECED1_3906 or ECED1_3907.
- ATP + bicarbonate + Holo-[carboxylase] <-> Carboxybiotin-carboxyl-carrier protein + ADP + phosphate in the intracellular. biotin-carboxyl-carrier-protein:carbon-dioxide ligase (ADP-forming) (EC 6.3.4.14), encoded by ECED1_3907 or ECED1_0191 or ECED1_2780 or ECED1_3906.
- H(+) + CoA + dTDP-4-acetamido-4,6-dideoxy-D-galactose <-> dTDP-4-amino-4,6-dideoxy-D-galactose + acetyl-CoA(4-) in the intracellular. TDPFUCACTRANS-RXN.c (EC 2.3.1.-, 2.3.1.210), encoded by MetaCyc_GJCU_4519_MONOMER.
- dTDP-4-amino-4,6-dideoxy-D-galactose + 2-oxoglutarate <-> dTDP-4-dehydro-6-deoxy-alpha-D-glucose + L-glutamate in the intracellular. dTDP-4-amino-4,6-dideoxy-D-galactose:2-oxoglutarate aminotransferase (EC 2.6.1.-, 2.6.1.59), encoded by MetaCyc_GJCU_4520_MONOMER.
- 2-oxoglutarate + L-lysinium(1+) <-> allysine zwitterion + L-glutamate in the intracellular. L-Lysine:2-oxoglutarate 6-aminotransferase (EC 2.6.1.36), no gene assigned.
- H(+) + 2-oxoglutarate + an aminated amine donor <-> L-glutamate + a deaminated amine donor in the intracellular. MNXR62712_i (EC 2.6.1.-), no gene assigned.
- H(+) + an aminated amine donor + vanillin <-> vanillylamine + a deaminated amine donor in the intracellular. MNXR63637_i (EC 2.6.1.-), encoded by MetaCyc_GJCU_602_MONOMER or MetaCyc_GJCU_3313_MONOMER.
- 2-oxoglutarate + aromatic amino acid <-> L-glutamate + an aromatic oxo-acid in the intracellular. MNXR61606_i (EC 2.6.1.57), encoded by MetaCyc_GJCU_4815_MONOMER.
- an aliphatic α,ω-diamine + 2-oxoglutarate <-> Aliphatic-Omega-Amino-Aldehydes + L-glutamate in the intracellular. MNXR37088_i (EC 2.6.1.29), encoded by MetaCyc_GJCU_3786_MONOMER.
- 2 H2O + 2 ATP + 2 L-glutamine zwitterion + cobyrinate <-> 3 H(+) + 2 ADP + 2 L-glutamate + 2 phosphate + cob(II)yrinic acid a,c diamide(4-) in the intracellular. MNXR63614_i (EC 6.3.5.11), no gene assigned.
- 3 H(+) + flavin mononucleotide + 2 cob(I)yrinate a,c-diamide <-> FMNH2 + 2 cob(II)yrinic acid a,c diamide(4-) in the intracellular. MNXR62101_i (EC 1.16.8.1), encoded by MetaCyc_GJCU_675_MONOMER.
- H(+) + H2O + glycolaldehyde + flavin mononucleotide + HSO(3)(-) <-> 2-hydroxyethane-1-sulfonate + FMNH2 + dioxygen in the intracellular. MNXR55404_i (EC 1.14.14.5), encoded by MetaCyc_GJCU_980_MONOMER.
- H(+) + butanal + H2O + flavin mononucleotide + HSO(3)(-) <-> FMNH2 + dioxygen + butane-1-sulfonate in the intracellular. MNXR55407_i (EC 1.14.14.5), no gene assigned.
- H(+) + NADH(2-) + FMNH2 + dioxygen <-> 5,6-dimethylbenzimidazole + D-erythrose 4-phosphate(2-) + unknown + NAD(+) in the intracellular. MNXR23444_i (EC 1.14.99.40), no gene assigned.
- selenophosphate + tRNA containing 5-methylaminomethyl-2-thiouridylate <-> tRNA containing 5-methylaminomethyl-2-selenouridine + unknown in the intracellular. MNXR24134_i, encoded by MetaCyc_GJCU_528_MONOMER.
- CoA + 2-oxoglutarate + NAD(+) <-> NADH(2-) + CO(2) + succinyl-CoA(5-) in the intracellular. 2-Oxoglutarate dehydrogenase complex (EC 1.2.1.52, 1.2.4.2, 1.8.1.4, 2.3.1.61), encoded by ECED1_0120 or ECED1_0695 or ECED1_0696 or ECED1_4771 or ECED1_4772.
- 2 H(+) + 2-oxoglutarate + Enzyme N6-(lipoyl)lysine <-> CO(2) + [Dihydrolipoyllysine-residue succinyltransferase] S-succinyldihydrolipoyllysine in the intracellular. 2-oxoglutarate:[dihydrolipoyllysine-residue succinyltransferase]-lipoyllysine 2-oxidoreductase (decarboxylating, acceptor-succinylating) (EC 1.2.4.2), encoded by ECED1_0120 or ECED1_0695 or ECED1_0696 or ECED1_4771 or ECED1_4772.
- H(+) + formate <-> CO(2) + H2 in the intracellular. R09094, encoded by ECED1_1624 or ECED1_1626 or ECED1_1627 or ECED1_4595 or ECED1_4596 or ECED1_4597 or ECED1_4812 or MetaCyc_GJCU_3215_MONOMER.
- NAD(+) + (2R,3S)-3-isopropylmalate(2-) <-> NADH(2-) + CO(2) + 4-methyl-2-oxopentanoate in the intracellular. RXN-13158.c (EC 1.1.1.85), encoded by ECED1_0073 or MetaCyc_GJCU_76_MONOMER.
- D-threo-isocitrate(3-) + NADP(+) <-> CO(2) + 2-oxoglutarate + NADPH in the intracellular. MNXR3069_i (EC 1.1.1.42), encoded by MetaCyc_GJCU_1303_MONOMER.
- CO(2) + 2 reduced ferredoxin + succinyl-CoA <-> CoA + 2 oxidized ferredoxin + 2-oxoglutarate in the intracellular. MNXR61480_i (EC 1.2.7.3), no gene assigned.
- 2 H(+) + a [2-oxoglutarate dehydrogenase E2 protein] N6-lipoyl-L-lysine + 2-oxoglutarate <-> a [2-oxoglutarate dehydrogenase E2 protein] N6-S-succinyldihydrolipoyl-L-lysine + CO(2) in the intracellular. MNXR19607_i (EC 1.2.4.2), encoded by MetaCyc_GJCU_704_MONOMER.
- H(+) + a [2-oxoglutarate dehydrogenase E2 protein] N6-dihydrolipoyl-L-lysine + succinyl-CoA <-> CoA + a [2-oxoglutarate dehydrogenase E2 protein] N6-S-succinyldihydrolipoyl-L-lysine in the intracellular. MNXR63852_i (EC 2.3.1.61), encoded by MetaCyc_GJCU_705_MONOMER or MetaCyc_GJCU_4818_MONOMER.
- CO(2) + a 3-oxo-myristoyl-[acp] + holo-[acyl-carrier protein] <-> a dodecanoyl-[acp] + a malonyl-[acp] in the intracellular. MNXR37884_i (EC 2.3.1.41), encoded by MetaCyc_GJCU_1257_MONOMER or MetaCyc_GJCU_1261_MONOMER or MetaCyc_GJCU_2818_MONOMER.
- CO(2) + a 3-oxo-octanoyl-[acp] + holo-[acyl-carrier protein] <-> a malonyl-[acp] + a hexanoyl-[acp] in the intracellular. MNXR37881_i (EC 2.3.1.41), encoded by MetaCyc_GJCU_1257_MONOMER or MetaCyc_GJCU_1261_MONOMER or MetaCyc_GJCU_2818_MONOMER.
- CoA + CO(2) + a 3-oxo-behenoyl-[acp] <-> icosanoyl-CoA(4-) + a malonyl-[acp] in the intracellular. MNXR24531_i (EC 2.3.1.41), encoded by MetaCyc_GJCU_1257_MONOMER or MetaCyc_GJCU_1261_MONOMER or MetaCyc_GJCU_2818_MONOMER.
- CO(2) + a 3-oxo-decanoyl-[acp] + holo-[acyl-carrier protein] <-> an octanoyl-[acp] + a malonyl-[acp] in the intracellular. MNXR37882_i (EC 2.3.1.41), encoded by MetaCyc_GJCU_1257_MONOMER or MetaCyc_GJCU_1261_MONOMER or MetaCyc_GJCU_2818_MONOMER.
- H(+) + an octanoyl-[acp] + malonyl-CoA <-> CoA + CO(2) + a 3-oxo-decanoyl-[acp] in the intracellular. MNXR63794_i (EC 2.3.1.41), encoded by MetaCyc_GJCU_1257_MONOMER or MetaCyc_GJCU_1261_MONOMER or MetaCyc_GJCU_2818_MONOMER.
- H(+) + NADPH + a 3-oxo-decanoyl-[acp] <-> NADP(+) + an (R)-3-hydroxydecanoyl-[acp] in the intracellular. MNXR23871_i (EC 1.1.1.100), no gene assigned.
- H2O + a trans-Δ2-decenoyl-[acp] <-> an (R)-3-hydroxydecanoyl-[acp] in the intracellular. MNXR20342_i (EC 4.2.1.59), encoded by MetaCyc_GJCU_992_MONOMER.
- (4S)-4-hydroxy-2,3,4,5-tetrahydro-(2S)-dipicolinate + NADPH + H(+) <-> (S)-2,3,4,5-tetrahydrodipicolinate(2-) + NADP(+) + H2O in the intracellular. RXN-14014, encoded by MetaCyc_GJCU_30_MONOMER.
- H(+) + oxalatosuccinate(3-) + NADPH <-> D-threo-isocitrate(3-) + NADP(+) in the intracellular. MNXR5632_i (EC 1.1.1.-, 1.1.1.42), encoded by MetaCyc_GJCU_1303_MONOMER.
- D-threo-isocitrate(3-) <-> succinate(2-) + glyoxylate in the intracellular. MNXR3074_i (EC 4.1.3.1), encoded by MetaCyc_GJCU_4769_MONOMER.
- 2 H2O + acetyl-CoA(4-) <-> 5 H(+) + CoA + glyoxylate in the intracellular. MNXR22522_i, no gene assigned.
- H(+) + 2-iminoacetate + H2O <-> NH4(+) + glyoxylate in the intracellular. MNXR62931_i (EC 1.4.3.19), no gene assigned.
- H2O + cystathionine <-> homocysteine zwitterion + NH4(+) + pyruvate in the intracellular. Cystathionine L-homocysteine-lyase (deaminating) (EC 4.4.1.8), encoded by ECED1_1822 or ECED1_3270 or ECED1_3658.
- H2O + a D-amino acid + an oxidized electron acceptor <-> H(+) + NH4(+) + AH2 + a 2-oxocarboxylate in the intracellular. D-amino-acid:(acceptor) oxidoreductase (deaminating) (EC 1.4.99.1), encoded by MetaCyc_GJCU_1354_MONOMER.
- AH2 + fumarate(2-) <-> succinate(2-) + an oxidized electron acceptor in the intracellular. succinate:acceptor oxidoreductase (EC 1.3.99.1), encoded by ECED1_0691 or ECED1_0692 or ECED1_0693 or ECED1_0694 or ECED1_4940 or ECED1_4941 or ECED1_4942 or ECED1_4943 or MetaCyc_GJCU_4985_MONOMER or MetaCyc_GJCU_4986_MONOMER or MetaCyc_GJCU_702_MONOMER or MetaCyc_GJCU_703_MONOMER or MetaCyc_GJCU_4987_MONOMER or MetaCyc_GJCU_4988_MONOMER.
- 2 H(+) + 3 AH2 + heme b + 3 dioxygen <-> Fe(2+) + 3 H2O + biliverdin(2-) + carbon monoxide + 3 an oxidized electron acceptor in the intracellular. MNXR61977_i (EC 1.14.99.3), encoded by MetaCyc_GJCU_4219_MONOMER.
- 3 H(+) + 5'-deoxyadenosine + formate + L-methionine zwitterion + 4-amino-2-methyl-5-phosphonatomethylpyrimidine(2-) + carbon monoxide <-> S-adenosyl-L-methionine + 5-amino-1-(5-phosphonato-D-ribosyl)imidazol-3-ium in the intracellular. MNXR57577_i (EC 4.1.99.17), encoded by MetaCyc_GJCU_4747_MONOMER.
- H(+) + N2-methylguanine966 in 16S rRNA + S-adenosyl-L-homocysteine <-> guanine966 in 16S rRNA + S-adenosyl-L-methionine in the intracellular. MNXR57386_i (EC 2.1.1.171), encoded by MetaCyc_GJCU_4183_MONOMER.
- S-adenosyl-L-homocysteine + a methylated ribosomal protein L11 <-> S-adenosyl-L-methionine + a non-methylated ribosomal protein L11 in the intracellular. MNXR24277_i, encoded by MetaCyc_GJCU_3968_MONOMER.
- H(+) + 2-O-methyluridine2552 in 23S rRNA + S-adenosyl-L-homocysteine <-> uridine2552 in 23S rRNA + S-adenosyl-L-methionine in the intracellular. MNXR62487_i (EC 2.1.1.166), encoded by MetaCyc_GJCU_3886_MONOMER.
- H(+) + biotin + 2 5'-deoxyadenosine + 2 L-methionine zwitterion + an unsulfurated sulfur acceptor <-> dethiobiotin(1-) + 2 S-adenosyl-L-methionine + S-sulfanyl-[acceptor] in the intracellular. MNXR49040_i (EC 2.8.1.6), encoded by MetaCyc_GJCU_755_MONOMER.
- H(+) + S-adenosyl-L-homocysteine + 5'-deoxyadenosine + L-methionine zwitterion + an unsulfurated sulfur acceptor + 2-methylthio-N-6-isopentyl adenosine-37 tRNA <-> 2 S-adenosyl-L-methionine + N-6-isopentyl adenosine-37 tRNA + S-sulfanyl-[acceptor] in the intracellular. MNXR49860_i (EC 2.8.1.-), encoded by MetaCyc_GJCU_655_MONOMER.
- an L-cysteine desulfurase + S-sulfanyl-[acceptor] <-> an [L-cysteine desulfurase]-S-sulfanyl-L-cysteine + a sulfur acceptor in the intracellular. MNXR49618_i, encoded by MetaCyc_GJCU_2999_MONOMER.
- a carboxy-adenylated small subunit of molybdopterin synthase + an [L-cysteine desulfurase]-S-sulfanyl-L-cysteine <-> a thiocarboxylated small subunit of molybdopterin synthase + AMP + an L-cysteine desulfurase in the intracellular. MNXR22178_i (EC 2.8.1.11), no gene assigned.
- 2 a small subunit of molybdopterin synthase + molybdopterin(3-) <-> 2 a thiocarboxylated small subunit of molybdopterin synthase + precursor Z + H2O in the intracellular. MNXR63500_i (EC 2.8.1.12), encoded by MetaCyc_GJCU_765_MONOMER.
- diphosphate(3-) + precursor Z <-> GTP in the intracellular. MNXR9544_i (EC 4.1.99.18), encoded by MetaCyc_GJCU_762_MONOMER.
- AMP + an L-cysteine desulfurase + a thiocarboxy-adenylated-[ThiS-Protein] <-> an [L-cysteine desulfurase]-S-sulfanyl-L-cysteine + a carboxy-adenylated-[ThiS sulfur-carrier protein] in the intracellular. MNXR22265_i, no gene assigned.
- L-cysteine zwitterion + an L-cysteine desulfurase <-> L-alanine zwitterion + an [L-cysteine desulfurase]-S-sulfanyl-L-cysteine in the intracellular. MNXR24160_i (EC 2.8.1.7), encoded by MetaCyc_GJCU_2999_MONOMER.
- H2O + 3-sulfino-L-alanine <-> L-alanine zwitterion + HSO(3)(-) in the intracellular. MNXR24150_i (EC 4.4.1.-), encoded by MetaCyc_GJCU_3304_MONOMER.
- H(+) + a pimelyl-[acp] + L-alanine zwitterion <-> 8-amino-7-oxononanoic acid zwitterion + CO(2) + holo-[acyl-carrier protein] in the intracellular. MNXR37414_i (EC 2.3.1.47), encoded by MetaCyc_GJCU_756_MONOMER or MetaCyc_GJCU_3671_MONOMER.
- CO(2) + a 3-oxo-dodecanoyl-[acp] + holo-[acyl-carrier protein] <-> a decanoyl-[acp] + a malonyl-[acp] in the intracellular. MNXR37883_i (EC 2.3.1.41), encoded by MetaCyc_GJCU_1257_MONOMER or MetaCyc_GJCU_1261_MONOMER or MetaCyc_GJCU_2818_MONOMER.
- H(+) + a decanoyl-[acp] + malonyl-CoA <-> CoA + CO(2) + a 3-oxo-dodecanoyl-[acp] in the intracellular. MNXR63795_i (EC 2.3.1.41), encoded by MetaCyc_GJCU_1257_MONOMER or MetaCyc_GJCU_1261_MONOMER or MetaCyc_GJCU_2818_MONOMER.
- H(+) + NADPH + a 3-oxo-dodecanoyl-[acp] <-> a (R)-3-hydroxydodecanoyl-[acp] + NADP(+) in the intracellular. MNXR23874_i (EC 1.1.1.100), no gene assigned.
- H2O + a trans dodec-2-enoyl-[acp] <-> a (R)-3-hydroxydodecanoyl-[acp] in the intracellular. MNXR23875_i (EC 4.2.1.59), no gene assigned.
- H(+) + [protein]-disulfide + NADPH <-> [protein]-dithiol + NADP(+) in the intracellular. protein-dithiol:NADP+ oxidoreductase (EC 1.8.1.8), encoded by MetaCyc_GJCU_3051_MONOMER or MetaCyc_GJCU_4969_MONOMER.
- H(+) + NADPH + acetoacetyl-CoA <-> (R)-3-hydroxybutanoyl-CoA(4-) + NADP(+) in the intracellular. MNXR63284_i (EC 1.1.1.36), encoded by MetaCyc_GJCU_1259_MONOMER.
- H(+) + NADPH <-> NADP(+) + H2 in the intracellular. hydrogen:NADP+ oxidoreductase (EC 1.12.1.2, 1.12.1.3), encoded by MetaCyc_GJCU_1079_MONOMER or MetaCyc_GJCU_3688_MONOMER or MetaCyc_GJCU_3689_MONOMER.
- H(+) + NADH(2-) <-> NAD(+) + H2 in the intracellular. Hydrogen:NAD+ oxidoreductase (EC 1.12.1.2, 1.8.1.15), encoded by MetaCyc_GJCU_1079_MONOMER or MetaCyc_GJCU_3688_MONOMER or MetaCyc_GJCU_3689_MONOMER.
- 2 H(+) + a reduced hydrogenase 3 <-> an oxidized hydrogenase 3 + H2 in the intracellular. MNXR62576_i, encoded by MetaCyc_GJCU_1079_MONOMER or MetaCyc_GJCU_3214_MONOMER or MetaCyc_GJCU_3688_MONOMER or MetaCyc_GJCU_3689_MONOMER.
- H(+) + a reduced hydrogenase 3 + CO(2) <-> an oxidized hydrogenase 3 + formate in the intracellular. MNXR22038_i, no gene assigned.
- H(+) + N(2)-formyl-N(1)-(5-phospho-D-ribosyl)glycinamide(2-) + ADP + phosphate <-> ATP + formate + N(1)-(5-phospho-D-ribosyl)glycinamide(1-) in the intracellular. glycinamide ribonucleotide transformylase (EC 2.1.2.-), encoded by MetaCyc_GJCU_2080_MONOMER.
- H2O + formyl-L-methionyl peptide <-> H(+) + formate + methionyl peptide in the intracellular. Formyl-L-methionyl peptide amidohydrolase (EC 3.5.1.88), encoded by MetaCyc_GJCU_3998_MONOMER.
- H2O + GTP <-> H(+) + formate + 7,8-dihydroneopterin 3'-triphosphate(4-) in the intracellular. GTP 7,8-8,9-dihydrolase (EC 3.5.4.16), encoded by MetaCyc_GJCU_2632_MONOMER.
- formate + oxalyl-CoA(5-) <-> oxalate(2-) + formyl-CoA in the intracellular. MNXR63855_i (EC 2.8.3.16), encoded by MetaCyc_GJCU_2853_MONOMER.
- H(+) + oxalyl-CoA(5-) <-> CO(2) + formyl-CoA in the intracellular. MNXR62057_i (EC 4.1.1.8), encoded by MetaCyc_GJCU_2852_MONOMER.
- H2O + formyl-CoA <-> H(+) + CoA + formate in the intracellular. MNXR61948_i (EC 3.1.2.10), no gene assigned.
- H(+) + formate + an oxidized electron acceptor <-> CO(2) + AH2 in the intracellular. formate:acceptor oxidoreductase (EC 1.1.99.33), encoded by MetaCyc_GJCU_4642_MONOMER.
- H(+) + NADH(2-) + an oxidized electron acceptor <-> AH2 + NAD(+) in the intracellular. NADH:acceptor oxidoreductase (EC 1.6.99.3, 1.6.99.5), encoded by MetaCyc_GJCU_2771_MONOMER or MetaCyc_GJCU_2772_MONOMER or MetaCyc_GJCU_2773_MONOMER or MetaCyc_GJCU_2774_MONOMER or MetaCyc_GJCU_2775_MONOMER or MetaCyc_GJCU_2777_MONOMER or MetaCyc_GJCU_2783_MONOMER or MetaCyc_GJCU_1275_MONOMER.
- AH2 <-> an oxidized electron acceptor + H2 in the intracellular. hydrogen:(acceptor) oxidoreductase (EC 1.12.1.2, 1.12.2.1, 1.12.99.6), encoded by MetaCyc_GJCU_1079_MONOMER or MetaCyc_GJCU_3688_MONOMER or MetaCyc_GJCU_3689_MONOMER or MetaCyc_GJCU_1077_MONOMER or MetaCyc_GJCU_1078_MONOMER.
- AH2 + 3'-ketolactose <-> an oxidized electron acceptor + alpha-lactose in the intracellular. MNXR62003_i (EC 1.1.99.13), no gene assigned.
- 2 H(+) + 2-iminoacetate + 5'-deoxyadenosine + L-methionine zwitterion + 4-methylphenol + an oxidized electron acceptor <-> S-adenosyl-L-methionine + AH2 + L-tyrosine zwitterion in the intracellular. MNXR57578_i (EC 4.1.99.19), encoded by MetaCyc_GJCU_4742_MONOMER.
- H(+) + AH2 + N-methylmyosmine <-> (S)-nicotine + an oxidized electron acceptor in the intracellular. MNXR62777_i (EC 1.3.99.-), no gene assigned.
- H2O + an oxidized electron acceptor + 4-oxo-4-(pyridin-3-yl)butanoate <-> AH2 + 4-(6-hydroxypyridin-3-yl)-4-oxobutanoate in the intracellular. MNXR62780_i, no gene assigned.
- 2 H(+) + ascorbate + an oxidized electron acceptor <-> AH2 + Ascorbate radical in the intracellular. MNXR62255_i, no gene assigned.
- H(+) + 2-acetyllactate + an oxidized electron acceptor <-> CO(2) + butane-2,3-dione + AH2 in the intracellular. MNXR63289_i, no gene assigned.
- pyruvate + AH2 <-> (S)-lactate + an oxidized electron acceptor in the intracellular. MNXR62000_i, encoded by MetaCyc_GJCU_4335_MONOMER.
- AH2 + hydroxylamine <-> NH4(+) + H2O + an oxidized electron acceptor in the intracellular. ammonia:acceptor oxidoreductase (EC 1.7.99.1), encoded by MetaCyc_GJCU_856_MONOMER.
- H2O + 3-demethylubiquinol-8 + an oxidized electron acceptor <-> 5-methoxy-2-methyl-3-octaprenylhydroquinone + AH2 + dioxygen in the intracellular. MNXR62055_i (EC 1.14.-.-), encoded by MetaCyc_GJCU_656_MONOMER.
- H(+) + 5-methoxy-2-methyl-3-octaprenylhydroquinone + S-adenosyl-L-homocysteine <-> S-adenosyl-L-methionine + 6-methoxy-2-octaprenylhydroquinone in the intracellular. MNXR36762_i (EC 2.1.1.201), encoded by MetaCyc_GJCU_4582_MONOMER.
- H2O + NADP(+) + 6-methoxy-2-octaprenylhydroquinone <-> H(+) + 2-methoxy-6-(all-trans-octaprenyl)phenol + dioxygen + NADPH in the intracellular. MNXR36761_i (EC 1.14.13.-), encoded by MetaCyc_GJCU_3408_MONOMER.
- H(+) + 2-hydroxy-5-carboxymuconate-6-semialdehyde <-> 3,4-dihydroxybenzoate + dioxygen in the intracellular. MNXR21085_i, no gene assigned.
- 4 H(+) + 2 H2O + 2 L-glutamine residue <-> 4 H(+) + 2 an ubiquinol + dioxygen in the intracellular. MNXR63906_i (EC 1.10.3.-), no gene assigned.
- L-glutamine residue + sn-glycerol 3-phosphate(2-) <-> an ubiquinol + glycerone phosphate in the intracellular. MNXR63900_i (EC 1.1.5.3), encoded by MetaCyc_GJCU_2739_MONOMER.
- succinate(2-) + L-glutamine residue <-> an ubiquinol + fumarate(2-) in the intracellular. MNXR64189_i (EC 1.3.5.1), encoded by MetaCyc_GJCU_702_MONOMER.
- 5 H(+) + NADH(2-) + L-glutamine residue <-> 4 H(+) + an ubiquinol + NAD(+) in the intracellular. MNXR62045_i (EC 1.6.5.3), encoded by MetaCyc_GJCU_2771_MONOMER or MetaCyc_GJCU_2772_MONOMER or MetaCyc_GJCU_2773_MONOMER or MetaCyc_GJCU_2774_MONOMER or MetaCyc_GJCU_2775_MONOMER or MetaCyc_GJCU_2777_MONOMER or MetaCyc_GJCU_2783_MONOMER or MetaCyc_GJCU_2776_MONOMER or MetaCyc_GJCU_2778_MONOMER or MetaCyc_GJCU_2779_MONOMER or MetaCyc_GJCU_2780_MONOMER or MetaCyc_GJCU_2781_MONOMER or MetaCyc_GJCU_2782_MONOMER.
- beta-D-glucose + L-glutamine residue <-> an ubiquinol + D-glucono-1,5-lactone in the intracellular. MNXR61961_i (EC 1.1.5.2), encoded by MetaCyc_GJCU_133_MONOMER or MetaCyc_GJCU_818_MONOMER.
- H(+) + an ubiquinol + S-adenosyl-L-homocysteine <-> S-adenosyl-L-methionine + a demethylated ubiquinol in the intracellular. MNXR21696_i (EC 2.1.1.64), encoded by MetaCyc_GJCU_2730_MONOMER.
- H(+) + S-adenosyl-L-homocysteine + tRNA containing 5-methylaminomethyl-2-thiouridylate <-> S-adenosyl-L-methionine + a tRNA containing 5-aminomethyl-2-thiouridine in the intracellular. S-adenosyl-L-methionine:tRNA 5-methylaminomethyl-2-thiouridine methyltransferase (EC 2.1.1.61), encoded by MetaCyc_GJCU_2819_MONOMER or MetaCyc_GJCU_1300_MONOMER or MetaCyc_GJCU_4000_MONOMER.
- H(+) + S-adenosyl-L-homocysteine + ubiquinol-10 <-> S-adenosyl-L-methionine + 3-demethylubiquinol-10 in the intracellular. MNXR23725_i (EC 2.1.1.64), encoded by MetaCyc_GJCU_2730_MONOMER.
- H(+) + S-adenosyl-L-homocysteine + ubiquinol-8 <-> S-adenosyl-L-methionine + 3-demethylubiquinol-8 in the intracellular. MNXR1632_i (EC 2.1.1.64), encoded by MetaCyc_GJCU_2730_MONOMER.
- H(+) + ubiquinol-7 + S-adenosyl-L-homocysteine <-> S-adenosyl-L-methionine + 3-demethylubiquinol-7 in the intracellular. MNXR23718_i (EC 2.1.1.64), no gene assigned.
- H(+) + S-adenosyl-L-homocysteine + ubiquinol-9 <-> S-adenosyl-L-methionine + 3-demethylubiquinol-9 in the intracellular. MNXR35271_i (EC 2.1.1.64), no gene assigned.
- H(+) + 5-methyluracil747 in 23S rRNA + S-adenosyl-L-homocysteine <-> uracil747 in 23S rRNA + S-adenosyl-L-methionine in the intracellular. MNXR57399_i (EC 2.1.1.189), encoded by MetaCyc_GJCU_3276_MONOMER.
- H(+) + S-adenosyl-L-homocysteine + ubiquinol-6 <-> S-adenosyl-L-methionine + 3-demethylubiquinol-6 in the intracellular. MNXR13760_i (EC 2.1.1.64), encoded by MetaCyc_GJCU_2730_MONOMER.
- S-adenosyl-L-homocysteine + malonyl-CoA methyl ester <-> S-adenosyl-L-methionine + malonyl-CoA in the intracellular. MNXR62389_i (EC 2.1.1.197), no gene assigned.
- H(+) + a dodecanoyl-[acp] + malonyl-CoA <-> CoA + CO(2) + a 3-oxo-myristoyl-[acp] in the intracellular. MNXR63796_i (EC 2.3.1.41), encoded by MetaCyc_GJCU_1257_MONOMER or MetaCyc_GJCU_1261_MONOMER or MetaCyc_GJCU_2818_MONOMER.
- H(+) + NADPH + a 3-oxo-myristoyl-[acp] <-> NADP(+) + an (3R)-3-hydroxymyristoyl-[acp] in the intracellular. MNXR23878_i (EC 1.1.1.100), no gene assigned.
- UDP-N-acetyl-alpha-D-glucosamine(2-) + an (3R)-3-hydroxymyristoyl-[acp] <-> UDP-3-O-[(3R)-3-hydroxytetradecanoyl]-N-acetyl-alpha-D-glucosamine + holo-[acyl-carrier protein] in the intracellular. MNXR38095_i (EC 2.3.1.129), encoded by MetaCyc_GJCU_189_MONOMER.
- a cis-delta19-C38:1-[acp] + a malonyl-[acp] <-> a cis-delta21-3-oxo-C40:1-[acp] + CO(2) + holo-[acyl-carrier protein] in the intracellular. MNXR64018_i (EC 2.3.1.41), encoded by MetaCyc_GJCU_1257_MONOMER or MetaCyc_GJCU_1261_MONOMER or MetaCyc_GJCU_2818_MONOMER.
- H(+) + a cis-delta21-3-oxo-C40:1-[acp] + NADPH <-> a cis-delta21-3-hydroxyC40:1-[acp] + NADP(+) in the intracellular. MNXR64043_i (EC 1.1.1.100), no gene assigned.
- a quinone + NADPH <-> NADP(+) + semiquinone in the intracellular. NADPH2:quinone oxidoreductase (EC 1.6.5.5), encoded by MetaCyc_GJCU_3729_MONOMER or MetaCyc_GJCU_4812_MONOMER.
- H(+) + an electron-transfer-related quinone + NADPH <-> NADP(+) + an electron-transfer-related quinol in the intracellular. MNXR49847_i (EC 1.6.5.10), encoded by MetaCyc_GJCU_3729_MONOMER.
- pyruvate + an electron-transfer-related quinol <-> an electron-transfer-related quinone + (R)-lactate in the intracellular. MNXR49244_i (EC 1.1.5.-), encoded by MetaCyc_GJCU_2610_MONOMER.
- glycerone phosphate + an electron-transfer-related quinol <-> an electron-transfer-related quinone + sn-glycerol 3-phosphate(2-) in the intracellular. MNXR49865_i (EC 1.1.5.3), encoded by MetaCyc_GJCU_2739_MONOMER or MetaCyc_GJCU_2738_MONOMER or MetaCyc_GJCU_2740_MONOMER or MetaCyc_GJCU_4130_MONOMER.
- H(+) + an electron-transfer-related quinone + formate <-> CO(2) + an electron-transfer-related quinol in the intracellular. MNXR62335_i (EC 1.1.5.6), encoded by MetaCyc_GJCU_1654_MONOMER.
- H(+) + a butyryl-[acp] + malonyl-CoA <-> CoA + CO(2) + a 3-oxo-hexanoyl-[acp] in the intracellular. MNXR63792_i (EC 2.3.1.41), encoded by MetaCyc_GJCU_1257_MONOMER or MetaCyc_GJCU_1261_MONOMER or MetaCyc_GJCU_2818_MONOMER.
- CO(2) + a 3-oxo-hexanoyl-[acp] + holo-[acyl-carrier protein] <-> a butyryl-[acp] + a malonyl-[acp] in the intracellular. MNXR37880_i (EC 2.3.1.41), encoded by MetaCyc_GJCU_1257_MONOMER or MetaCyc_GJCU_1261_MONOMER or MetaCyc_GJCU_2818_MONOMER.
- H(+) + NADH(2-) + a crotonyl-[acp] <-> a butyryl-[acp] + NAD(+) in the intracellular. MNXR23948_i (EC 1.3.1.9), encoded by MetaCyc_GJCU_1523_MONOMER.
- 3 H(+) + 2 NADH(2-) + L-histidine zwitterion <-> L-histidinol(1+) + H2O + 2 NAD(+) in the intracellular. L-Histidinol:NAD+ oxidoreductase (EC 1.1.1.23), encoded by ECED1_2369 or MetaCyc_GJCU_2399_MONOMER.
- DNA + NAD(+) + (deoxynucleotides)(m) <-> AMP + beta-nicotinamide D-ribonucleotide + (deoxynucleotides)(m) in the intracellular. MNXR61938_i (EC 6.5.1.2), encoded by MetaCyc_GJCU_2893_MONOMER.
- 2 H2O + L-1-piperideine-6-carboxylate + NAD(+) <-> H(+) + NADH(2-) + L-2-aminoadipate in the intracellular. MNXR23091_i (EC 1.2.1.-), no gene assigned.
- H(+) + NADH(2-) + lipoamide <-> (R)-dihydrolipoamide + NAD(+) in the intracellular. Dihydrolipoamide:NAD+ oxidoreductase (EC 1.8.1.4), encoded by MetaCyc_GJCU_125_MONOMER or MetaCyc_GJCU_4819_MONOMER.
- (R)-dihydrolipoamide + acetyl-CoA(4-) <-> CoA + S-acetyldihydrolipoamide in the intracellular. MNXR55828_i (EC 2.3.1.12), encoded by MetaCyc_GJCU_124_MONOMER.
- NAD(+) <-> cyclic ADP-ribose: C15H20N5O13P2 + nicotinamide in the intracellular. RXN-13872, no gene assigned.
- cyclic ADP-ribose: C15H20N5O13P2 + H2O <-> ADP-D-ribose + H(+) in the intracellular. RXN-13873, no gene assigned.
- H(+) + NADH(2-) + an [apo BCAA dehydrogenase E2 protein] N6-lipoyl-L-lysine <-> an [apo BCAA dehydrogenase E2 protein] N6-dihydrolipoyl-L-lysine + NAD(+) in the intracellular. MNXR22918_i (EC 1.8.1.4), encoded by MetaCyc_GJCU_125_MONOMER or MetaCyc_GJCU_4819_MONOMER.
- 2-methylbutanoyl-CoA + an [apo BCAA dehydrogenase E2 protein] N6-dihydrolipoyl-L-lysine <-> [lipoamide acyltransferase] N6-S-[2-methylbutanoyl]dihydrolipoyl-L-lysine + CoA in the intracellular. MNXR37192_i (EC 2.3.1.168), no gene assigned.
- (S)-3-methyl-2-oxovalerate + an [apo BCAA dehydrogenase E2 protein] N6-lipoyl-L-lysine <-> [lipoamide acyltransferase] N6-S-[2-methylbutanoyl]dihydrolipoyl-L-lysine + CO(2) in the intracellular. MNXR20554_i (EC 1.2.4.4), no gene assigned.
- 2-Hydroxymuconate semialdehyde + CO(2) <-> H(+) + H(+) + 2-hydroxy-5-carboxymuconate-6-semialdehyde in the intracellular. MNXR62231_i, no gene assigned.
- a palmitoyl-[acp] + a malonyl-[acp] <-> a 3-oxo-stearoyl-[acp] + CO(2) + holo-[acyl-carrier protein] in the intracellular. RXN3O-1803, encoded by MetaCyc_GJCU_1257_MONOMER or MetaCyc_GJCU_1261_MONOMER or MetaCyc_GJCU_2818_MONOMER.
- H(+) + a palmitoyl-[acp] + malonyl-CoA <-> a 3-oxo-stearoyl-[acp] + CoA + CO(2) in the intracellular. MNXR63788_i (EC 2.3.1.41), encoded by MetaCyc_GJCU_1257_MONOMER or MetaCyc_GJCU_1261_MONOMER or MetaCyc_GJCU_2818_MONOMER.
- H(+) + a 3-oxo-stearoyl-[acp] + NADPH <-> a (R)-3-hydroxystearoyl-[acp] + NADP(+) in the intracellular. MNXR23932_i (EC 1.1.1.100), encoded by MetaCyc_GJCU_1259_MONOMER or MetaCyc_GJCU_5106_MONOMER.
- a trans-octadec-2-enoyl-[acp] + H2O <-> a (R)-3-hydroxystearoyl-[acp] in the intracellular. MNXR23933_i (EC 4.2.1.59), no gene assigned.